One subsystem of SRR9205781.asm1 (Gibbons-Lab/2021_microbiome_course_data), a genome-scale metabolic model of an organism or community that the file does not name: 18 reactions and 19 genes.
The model file names no subsystems; reactions are grouped by the subsystem or pathway that their identifiers have in BiGG, VMH, KEGG or MetaCyc, so a group may be only a fragment of its pathway.

1. Alkaline phosphatase  Dihydroneopterin, EC 3.1.3.1
   2-Amino-4-hydroxy-6-(erythro-1,2,3-trihydroxypropyl)dihydropteridine triphosphate + 3 H2O => Dihydroneopterin + 2 H+ + 3 Phosphate  (cytosol)
   Genes: k141_117_2

2. Folate reductase, EC 1.5.1.3
   Folate + NADPH + H+ => 7,8-Dihydrofolate + NADP+  (cytosol)
   Genes: k141_95_57

3. Formimidoyltransferase cyclodeaminase reversible, EC 4.3.1.4
   5-Formiminotetrahydrofolate + 2 H+ => 5,10-Methenyltetrahydrofolate + Ammonium  (cytosol)
   Genes: k141_116_18

4. Methenyltetrahydrofolate cyclohydrolase, EC 1.5.1.15, 3.5.4.9
   H2O + 5,10-Methenyltetrahydrofolate <=> 10-Formyltetrahydrofolate + H+  (cytosol)
   Genes: k141_106_71 or k141_116_16 or k141_59_203

5. Formyltetrahydrofolate deformylase, EC 3.5.1.10
   10-Formyltetrahydrofolate + H2O => Formate + H+ + 5,6,7,8-Tetrahydrofolate  (cytosol)
   Genes: k141_59_130

6. Formate-tetrahydrofolate ligase, EC 6.3.4.3
   ATP + Formate + 5,6,7,8-Tetrahydrofolate => 10-Formyltetrahydrofolate + ADP + Phosphate  (cytosol)
   Genes: k141_106_71 or k141_59_203

7. Glycine Cleavage System, EC 1.4.4.2, 1.8.1.4, 2.1.2.10
   Glycine + NAD+ + 5,6,7,8-Tetrahydrofolate => CO2 + 5,10-Methylenetetrahydrofolate + NADH + Ammonium  (cytosol)
   Genes: k141_126_4 or (k141_126_4 and k141_17_51 and k141_3_6 and k141_80_72)

8. Methylenetetrahydrofolate dehydrogenase (NADP), EC 1.5.1.5
   5,10-Methylenetetrahydrofolate + NADP+ <=> 5,10-Methenyltetrahydrofolate + NADPH  (cytosol)
   Genes: k141_106_71 or k141_59_203

9. Methenyltetrahydrofolate cyclohydrolase, EC 1.5.1.15, 3.5.4.9
   H2O + 5,10-Methenyltetrahydrofolate => 10-Formyltetrahydrofolate + H+  (cytosol)
   Genes: k141_59_203

10. Tetrahydrofolate aminomethyltransferase, EC 2.1.2.10
   H2O + 5,10-Methenyltetrahydrofolate => 5-Formyltetrahydrofolate + H+  (cytosol)
   Genes: k141_106_70

11. Aminomethyltransferase, EC 2.1.2.10
   5-Formyltetrahydrofolate + H+ => H2O + 5,10-Methenyltetrahydrofolate  (cytosol)
   Genes: k141_3_6

12. 5 formethyltetrahydrofolate cyclo ligase, EC 6.3.3.2
   5-Formyltetrahydrofolate + ATP => ADP + 5,10-Methenyltetrahydrofolate + Phosphate  (cytosol)
   Genes: k141_51_18

13. 5-Formyltetrahydrofolate, EC 2.1.2.5
   5-Formyltetrahydrofolate + L-Glutamate => N-Formyl-L-glutamate + 5,6,7,8-Tetrahydrofolate  (cytosol)
   Genes: k141_116_18

14. Methylenetetrahydrofolate dehydrogenase  NAD, EC 1.5.1.15
   5,10-Methylenetetrahydrofolate + NAD+ => 5,10-Methenyltetrahydrofolate + NADH  (cytosol)
   Genes: k141_48_67 or k141_59_203

15. 5,10-methylenetetrahydrofolate reductase (NADH), EC 1.5.1.20
   2 H+ + 5,10-Methylenetetrahydrofolate + NADH => 5-Methyltetrahydrofolate + NAD+  (cytosol)
   Genes: k141_110_4

16. 5 10 methylenetetrahydrofolatereductase  NADPH, EC 1.5.1.20
   2 H+ + 5,10-Methylenetetrahydrofolate + NADPH => 5-Methyltetrahydrofolate + NADP+  (cytosol)
   Genes: k141_110_4 or k141_96_4

17. 2-amino-4-hydroxy-6-hydroxymethyldihydropteridine diphosphokinase
   2 Amino 4 hydroxy 6 hydroxymethyl 7 8 dihydropteridine + ATP => 2 Amino 4 hydroxy 6 hydroxymethyl 7 8 dihydropteridine diphosphate + AMP + H+  (cytosol)
   Genes: k141_60_113 or k141_73_25 or k141_79_42

18. Dihydropteroate synthase, EC 2.5.1.15
   2 Amino 4 hydroxy 6 hydroxymethyl 7 8 dihydropteridine diphosphate + 4-Aminobenzoate => Dihydropteroate + Diphosphate  (cytosol)
   Genes: k141_60_113

Subsystem: Folate Metabolism